One subsystem of AGORA2 Streptococcus mutans TCI 239, a genome-scale metabolic model of Streptococcus mutans TCI 239, version 2.01: 25 reactions and 27 genes.

1. homoserine O-trans-acetylase, EC 2.3.1.31
   Acetyl-CoA + L-homoserine <-> O-Acetyl-L-homoserine + CoA  (cytosol)
   Genes: KAK_RS0102950
   MetaNetX MNXR3046

2. O-acetylhomoserine (thiol)-lyase, EC 2.5.1.49
   O-Acetyl-L-homoserine + Hydrogen sulfide -> Acetate + H+ + L-homocysteine  (cytosol)
   Genes: KAK_RS0105255 or WP_002264474.1
   MetaNetX MNXR30666

3. O-Acetyl-L-homoserine acetate-lyase, EC 2.5.1.49
   O-Acetyl-L-homoserine + Reduced thioredoxin + thiosulfate(2-) <-> Acetate + H+ + L-homocysteine + Sulfite + Oxidized thioredoxin  (cytosol)
   Genes: WP_002264474.1 or KAK_RS0105255
   MetaNetX MNXR93985

4. cysteine synthase (Thiosulfate), EC 2.5.1.47
   O-Acetyl-L-serine + Reduced thioredoxin + thiosulfate(2-) <-> Acetate + L-cysteine + H+ + Sulfite + Oxidized thioredoxin  (cytosol)
   Genes: KAK_RS0102160
   MetaNetX MNXR82091

5. Cysteine Desulfhydrase, EC 4.4.1.1
   L-cysteine + H2O -> Hydrogen sulfide + Ammonium + Pyruvate  (cytosol)
   Genes: KAK_RS0106565 or WP_032497620.1
   MetaNetX MNXR82085

6. cysteine synthase, EC 2.5.1.47
   O-Acetyl-L-serine + Hydrogen sulfide -> Acetate + L-cysteine + H+  (cytosol)
   Genes: KAK_RS0102160
   MetaNetX MNXR30965

7. O-Acetyl-L-homoserine succinate-lyase (adding cysteine), EC 2.5.1.48
   O-Acetyl-L-homoserine + L-cysteine -> Acetate + L-cystathionine + H+  (cytosol)
   Genes: WP_019313698.1 or KAK_RS0107470
   MetaNetX MNXR79604

8. cystathionine b-lyase, EC 4.4.1.8
   L-cystathionine + H2O -> L-homocysteine + Ammonium + Pyruvate  (cytosol)
   Genes: KAK_RS0106565 or WP_032497620.1
   MetaNetX MNXR93712

9. Adenosylhomocysteinase, EC 3.3.1.1
   S-Adenosyl-L-homocysteine + H2O <-> Adenosine + L-homocysteine  (cytosol)
   Genes: WP_019313725.1 or WP_002265790.1
   MetaNetX MNXR578

10. homocysteine S-methyltransferase, EC 2.1.1.10
   S-Adenosyl-L-methionine + L-homocysteine -> S-Adenosyl-L-homocysteine + H+ + L-methionine  (cytosol)
   Genes: KAK_RS0104260 or mmuM [WP_002264316.1]
   MetaNetX MNXR2929

11. Methyltransferase, EC 2.1.1.-
   5 Methyltetrahydropteroyltri L glutamate + S-Adenosyl-L-homocysteine + H+ <-> S-Adenosyl-L-methionine + Tetrahydropteroyltri L glutamate  (cytosol)
   Genes: KAK_RS0106620 or WP_002267760.1 or KAK_RS0103895
   MetaNetX MNXR29256

12. S-adenosyl-L-methionine:S-adenosyl-L-methionine 3-amino-3-carboxypropyltransferase
   3 S-Adenosyl-L-methionine <-> 3 5-Methylthioadenosine + 4 H+ + Nicotianamine  (cytosol)
   Genes: KAK_RS0102160

13. S-adenosylhomocysteine nucleosidase reversible, EC 3.2.2.9
   S-Adenosyl-L-homocysteine + H2O <-> Adenine + S-Ribosyl-L-homocysteine  (cytosol)
   Genes: KAK_RS0107260 and KAK_RS0107260
   MetaNetX MNXR579

14. S-ribosylhomocysteine cleavage enzyme, EC 4.4.1.21
   S-Ribosyl-L-homocysteine -> 4,5-dihydroxy-2,3-pentanedione + L-homocysteine  (cytosol)
   Genes: KAK_RS0102065 or WP_002272570.1
   MetaNetX MNXR4623

15. Homocysteine Methyltransferase, EC 2.1.1.10
   L-homocysteine + S-Methyl-L-methionine -> H+ + 2 L-methionine  (cytosol)
   Genes: mmuM [WP_002264316.1] or KAK_RS0104260
   MetaNetX MNXR2930

16. Methionine Adenosyltransferase, EC 2.5.1.6
   ATP + H2O + L-methionine -> S-Adenosyl-L-methionine + phosphate + Diphosphate  (cytosol)
   Genes: KAK_RS0107010
   Rhea 21083; KEGG R00177; MetaNetX MNXR101407

17. L-methionine-S-oxide reductase, reversible, EC 1.8.4.13, 1.8.4.14
   L-Methionine Sulfoxide + Reduced thioredoxin <-> H2O + L-methionine + Oxidized thioredoxin  (cytosol)
   Genes: KAK_RS0107215
   MetaNetX MNXR83306

18. 5 methyltetrahydropteroyltriglutamate homocysteine S methyltransferase, EC 2.1.1.14
   5 Methyltetrahydropteroyltri L glutamate + L-homocysteine -> L-methionine + Tetrahydropteroyltri L glutamate  (cytosol)
   Genes: WP_002267760.1 or KAK_RS0103895 or KAK_RS0106620
   MetaNetX MNXR7613

19. 3-sulfolactate bisulfite-lyase
   3-Sulfolactate <-> H+ + Pyruvate + Sulfite  (cytosol)
   Genes: KAK_RS0107135 or WP_002264964.1

20. O-succinylhomoserine lyase reversible, EC 4.2.99.9
   L-cysteine + O-Succinyl-L-homoserine <-> L-cystathionine + H+ + Succinate  (cytosol)
   Genes: WP_019313698.1 or KAK_RS0107470
   MetaNetX MNXR15065

21. O-succinylhomoserine lyase (H2S), irreversible, EC 4.2.99.9
   Hydrogen sulfide + O-Succinyl-L-homoserine -> H+ + L-homocysteine + Succinate  (cytosol)
   Genes: KAK_RS0105255
   MetaNetX MNXR32404

22. homoserine O-succinyltransferase, EC 2.3.1.46
   L-homoserine + Succinyl-CoA -> CoA + O-Succinyl-L-homoserine  (cytosol)
   Genes: metA [WP_002267181.1] or KAK_RS0106520
   MetaNetX MNXR3051

23. O-succinylhomoserine lyase (elimination)
   H2O + O-Succinyl-L-homoserine -> 2-Oxobutanoate + H+ + Ammonium + Succinate  (cytosol)
   Genes: WP_019313698.1 or KAK_RS0107470

24. 3-Mercaptolactate:NAD+ Oxidoreductase, EC 1.1.1.27
   3-Mercaptolactate + NAD+ <-> H+ + 3-mercaptopyruvate + NADH  (cytosol)
   Genes: I6L88_RS03870 [WP_002262228.1] or KAK_RS0105005
   MetaNetX MNXR69411

25. Serine acetyltransferase (EC 2.3.1.30)
   Acetyl-CoA + L-serine -> O-Acetyl-L-serine + CoA  (cytosol)
   Genes: KAK_RS0100675
   MetaNetX MNXR4808

Subsystem: Methionine and cysteine metabolism